B_fragilis_NCTC9343 (cumbof/muODE): L-lysine biosynthesis II
Organism: an organism or community that the file does not name
7 reactions and 8 genes.

- ATP + L-Aspartate <-> ADP + 4-Phospho-L-aspartate in the cytosol. ATP:L-aspartate 4-phosphotransferase (EC 2.7.2.4), encoded by NC_003228_3_2818 or NC_003228_3_531.
- Phosphate + NADP + L-Aspartate4-semialdehyde <-> H+ + NADPH + 4-Phospho-L-aspartate in the cytosol. L-Aspartate-4-semialdehyde:NADP+ oxidoreductase (phosphorylating) (EC 1.2.1.11), encoded by NC_003228_3_367.
- Pyruvate + L-Aspartate4-semialdehyde -> H+ + H2O + (2S,4S)-4-Hydroxy-2,3,4,5-tetrahydrodipicolinate in the cytosol. L-Aspartate-4-semialdehyde hydro-lyase (adding pyruvate and cyclizing) (EC 4.3.3.7), encoded by NC_003228_3_2415 or NC_003228_3_3794.
- H+ + NADH + (2S,4S)-4-Hydroxy-2,3,4,5-tetrahydrodipicolinate -> H2O + NAD + tetrahydrodipicolinate in the cytosol. 2,3,4,5-Tetrahydrodipicolinate:NAD+ oxidoreductase (EC 1.17.1.8), encoded by NC_003228_3_137.
- H+ + NADPH + (2S,4S)-4-Hydroxy-2,3,4,5-tetrahydrodipicolinate -> H2O + NADP + tetrahydrodipicolinate in the cytosol. 2,3,4,5-Tetrahydrodipicolinate:NADP+ oxidoreductase (EC 1.17.1.8), encoded by NC_003228_3_137.
- LL-2,6-Diaminopimelate <-> meso-2,6-Diaminopimelate in the cytosol. LL-2,6-Diaminoheptanedioate 2-epimerase (EC 5.1.1.7), encoded by NC_003228_3_2599.
- H+ + meso-2,6-Diaminopimelate -> CO2 + L-Lysine in the cytosol. meso-2,6-diaminoheptanedioate carboxy-lyase (L-lysine-forming) (EC 4.1.1.20), encoded by NC_003228_3_2817.